Chloroalkane and chloroalkene degradation in Nocardia veterana NBRC 100344
Subsystem of 1206743.4 (emmamglass/ProbioticsAndWomensHealth), a genome-scale metabolic model of Nocardia veterana NBRC 100344. It holds 9 reactions and 24 genes.
The model file names no subsystems; reactions are grouped by the subsystem or pathway that their identifiers have in BiGG, VMH, KEGG or MetaCyc, so a group may be only a fragment of its pathway.
Gene identifiers with a prefix, such as nno:NONO_c20240, appear to be sequence matches in KEGG and can belong to other species.

1. Chloroacetaldehyde:NAD+ oxidoreductase (rxn03598_c), EC 1.2.1.-, 1.2.1.3
   2-Chloroethanal + H2O + NAD ⇌ Chloroacetic acid + NADH + 2 H+  (cytosol)
   Genes: nno:NONO_c20240 or nno:NONO_c11420 or nou:Natoc_2036 or sld:T261_0279

2. cis-1,3-Dichloropropene chlorohydrolase (rxn03669_c), EC 3.8.1.5
   cis-1,3-Dichloropropene + H2O ⇌ H+ + Cl- + cis-3-Chloro-2-propene-1-ol  (cytosol)
   Genes: mkn:MKAN_13670 or nno:NONO_c72790 or ncy:NOCYR_0659 or abo:ABO_2415

3. 1,2-Dichloroethane halidohydrolase (rxn03596_c), EC 3.8.1.5
   Dutch liquid + H2O ⇌ 2-Chloroethanol + H+ + Cl-  (cytosol)
   Genes: mkn:MKAN_13670 or nno:NONO_c72790 or ncy:NOCYR_0659 or abo:ABO_2415

4. trans-1,3-Dichloropropene chlorohydrolase (rxn03668_c), EC 3.8.1.5
   trans-1,3-Dichloropropene + H2O ⇌ trans-3-Chloro-2-propene-1-ol + H+ + Cl-  (cytosol)
   Genes: mkn:MKAN_13670 or nno:NONO_c72790 or ncy:NOCYR_0659 or abo:ABO_2415

5. cis-3-Chloro-2-propene-1-ol:NAD+ oxidoreductase (rxn14089_c), EC 1.1.1.1
   cis-3-Chloro-2-propene-1-ol + NAD ⇌ cis-3-Chloroallyl aldehyde + NADH + H+  (cytosol)
   Genes: sen:SACE_2379 or scl:sce0475 or lbj:LBJ_2359 or rpb:RPB_1148 or nno:NONO_c20190 or nno:NONO_c31650 or amd:AMED_7375 or nfa:NFA_38820 or lpl:lp_0082 or msm:MSMEG_6616 or ret:RHE_CH00460 or nno:NONO_c14340 or fri:FraEuI1c_4356

6. rxn06890 (rxn06890_c), EC 1.2.1.3
   H2O + cis-3-Chloroallyl aldehyde → cis-3-Chloroacrylic acid + 3 H+  (cytosol)
   Genes: nno:NONO_c20240 or nno:NONO_c11420 or nou:Natoc_2036 or sld:T261_0279

7. Formaldehyde:formaldehyde oxidoreductase (rxn00435_c), EC 1.2.98.1, 1.2.99.4
   2 Formaldehyde + H2O → Formate + H+ + Methanol  (cytosol)
   Genes: nfa:NFA_22240

8. ethylene oxide hydrolase (rxn04074_c), EC 3.3.2.10
   1,2-Ethanediol → Ethylene oxide + H2O  (cytosol)
   Genes: tbh:Tbon_07320

9. Reduced Ferredoxin:Acetylene Oxidoreductase (Atp-Hydrolysing) (rxn06926_c), EC 1.18.6.1
   Ethyne + H2O + ATP + H+ + Reducedferredoxin ⇌ Ethylene + ADP + Phosphate + Oxidizedferredoxin  (cytosol)
   Genes: geo:Geob_2455

Genes: sen:SACE_2379, scl:sce0475, lbj:LBJ_2359, rpb:RPB_1148, nno:NONO_c20190, nno:NONO_c31650, amd:AMED_7375, nfa:NFA_38820, lpl:lp_0082, msm:MSMEG_6616, ret:RHE_CH00460, nno:NONO_c14340, fri:FraEuI1c_4356, nno:NONO_c20240, nno:NONO_c11420, nou:Natoc_2036, sld:T261_0279, mkn:MKAN_13670, nno:NONO_c72790, ncy:NOCYR_0659, abo:ABO_2415, nfa:NFA_22240, tbh:Tbon_07320, geo:Geob_2455